AGORA2 Escherichia coli BL21: Pyrimidine catabolism
Organism: Escherichia coli BL21
12 reactions and 7 genes.

1. Cytosine Deaminase, EC 3.5.4.1
   cytosine + H2O + H+ -> Ammonium + uracil  (cytosol)
   Genes: SR36_RS01540
   Rhea 20608; KEGG R00974; MetaNetX MNXR96927

2. Pyrimidine-Nucleoside Phosphorylase (Uracil), EC 2.4.2.2, 2.4.2.3
   phosphate + Uridine <-> alpha-D-Ribose 1-phosphate + uracil  (cytosol)
   Genes: SR36_RS19250
   Rhea 24391; KEGG R01876; MetaNetX MNXR103377

3. DUTP Diphosphatase, EC 3.6.1.-, 3.6.1.23, 3.6.1.9
   dUTP + H2O -> dUMP + H+ + Diphosphate  (cytosol)
   Genes: SR36_RS18075
   Rhea 10251; KEGG R02100; MetaNetX MNXR97822

4. 5-Nucleotidase (dUMP), EC 3.1.3.5, 3.1.3.89
   dUMP + H2O -> Deoxyuridine + phosphate  (cytosol)
   Genes: SR36_RS02255 or SR36_RS13340
   Rhea 29358; KEGG R02102; MetaNetX MNXR102028

5. 5-Methylcytosine aminohydrolase, EC 3.5.4.1
   5-Methylcytosine + H2O + H+ -> Ammonium + Thymine  (cytosol)
   Genes: SR36_RS01540
   MetaNetX MNXR83288

6. Thymidine Phosphorylase, EC 2.4.2.2, 2.4.2.4
   phosphate + Thymidine <-> 2-Deoxy-D-ribose 1-phosphate + Thymine  (cytosol)
   Genes: SR36_RS22290
   KEGG R01570; MetaNetX MNXR104887

7. 5-Nucleotidase (UMP), EC 3.1.3.5
   H2O + UMP -> phosphate + Uridine  (cytosol)
   Genes: SR36_RS02255
   Rhea 29362; KEGG R00963; MetaNetX MNXR102032

8. 5-Nucleotidase (dCMP), EC 3.1.3.5, 3.1.3.89
   dCMP + H2O -> Deoxycytidine + phosphate  (cytosol)
   Genes: SR36_RS02255
   Rhea 29366; KEGG R01664; MetaNetX MNXR102033

9. Deoxycytidine Deaminase, EC 3.5.4.5
   Deoxycytidine + H2O + H+ -> Deoxyuridine + Ammonium  (cytosol)
   Genes: SR36_RS10540
   Rhea 13436; KEGG R02485; MetaNetX MNXR97207

10. 5-Nucleotidase (CMP), EC 3.1.3.5, 3.1.3.91
   CMP + H2O -> Cytidine + phosphate  (cytosol)
   Genes: SR36_RS02255
   Rhea 29370; KEGG R00511; MetaNetX MNXR102034

11. Cytidine Deaminase, EC 3.5.4.5
   Cytidine + H2O + H+ -> Ammonium + Uridine  (cytosol)
   Genes: SR36_RS10540
   Rhea 16072; KEGG R01878; MetaNetX MNXR97039

12. 5-Nucleotidase (dTMP), EC 3.1.3.35, 3.1.3.5, 3.1.3.89
   dTMP + H2O -> phosphate + Thymidine  (cytosol)
   Genes: SR36_RS02255
   Rhea 11083; KEGG R01569; MetaNetX MNXR102035

Genes: SR36_RS01540, SR36_RS10540, SR36_RS18075, SR36_RS02255, SR36_RS13340, SR36_RS19250, SR36_RS22290